filtered-Reactions.tbl (DriesClose/Validation-PaRMMoSaHN): trehalose degradation IV
Organism: an organism or community that the file does not name
7 reactions and 4 genes.

- Phosphate + TRHL → D-Glucose + beta-D-Glucose 1-phosphate in the cytosol. alpha,alpha-Trehalose:orthophosphate beta-D-glucosyltransferase (EC 2.4.1.64), encoded by EABAIN_02355 or EABAIN_09045.
- D-Glucose + ATP → H+ + ADP + D-glucose-6-phosphate in the cytosol. ATP:D-glucose 6-phosphotransferase (EC 2.7.1.1, 2.7.1.2), encoded by EABAIN_11245.
- beta-D-Glucose 1-phosphate ⇌ beta-D-Glucose 6-phosphate in the cytosol. beta-D-Glucose 1-phosphate 1,6-phosphomutase (EC 5.4.2.6), encoded by EABAIN_02360.
- Phosphate + TRHL → beta-D-Glucose + beta-D-Glucose 1-phosphate in the cytosol. alpha,alpha-Trehalose:orthophosphate beta-D-glucosyltransferase (EC 2.4.1.64), encoded by EABAIN_02355 or EABAIN_09045.
- beta-D-Glucose + ATP → H+ + ADP + beta-D-Glucose 6-phosphate in the cytosol. ATP:beta-D-glucose 6-phosphotransferase (EC 2.7.1.1, 2.7.1.2), encoded by EABAIN_11245.
- Phosphate + TRHL → beta-D-Glucose 1-phosphate + ALPHA-D-GLUCOSE in the cytosol. alpha,alpha-Trehalose:orthophosphate beta-D-glucosyltransferase (EC 2.4.1.64), encoded by EABAIN_02355 or EABAIN_09045.
- ATP + ALPHA-D-GLUCOSE → H+ + ADP + 6-O-phosphonato-alpha-D-glucopyranose in the cytosol. ATP:alpha-D-glucose 6-phosphotransferase (EC 2.7.1.1, 2.7.1.2), encoded by EABAIN_11245.